C_beijerinckii_13821 (DriesClose/Validation-PaRMMoSaHN), a genome-scale metabolic model of an organism or community that the file does not name: subsystems with one or two reactions (part 3 of 5)

5'-deoxyadenosine degradation I
- Phosphate + 5-Methylthioadenosine ⇌ Adenine + methylthioribose-1-phosphate in the cytosol. S-methyl-5'-thioadenosine:phosphate S-methyl-5-thio-alpha-D-ribosyl-transferase (EC 2.4.2.28), encoded by EGBHEG_19285.
- Phosphate + 5'-Deoxyadenosine → Adenine + 5-Deoxyribose-1-phosphate in the cytosol. 5-deoxyadenosine phosphorylase (EC 2.4.2.28), encoded by EGBHEG_19285.

benzoate degradation II (aerobic and anaerobic)
- ATP + CoA + Benzoate → PPi + H+ + AMP + Benzoyl-CoA in the cytosol. Benzoate:CoA ligase (AMP-forming) (EC 6.2.1.25), encoded by EGBHEG_01720.

aminopropanol phosphate biosynthesis II
- NAD + L-Threonine → H+ + NADH + L-2-Amino-acetoacetate in the cytosol. L-Threonine:NAD+ oxidoreductase (EC 1.1.1.103), encoded by EGBHEG_25660.
- NAD + 1-Aminopropan-2-ol ⇌ H+ + NADH + Aminoacetone in the cytosol. (R)-1-Aminopropan-2-ol:NAD+ oxidoreductase (EC 1.1.1.75), encoded by EGBHEG_04990.

L-threonine degradation II
- NAD + L-Threonine → H+ + NADH + L-2-Amino-acetoacetate in the cytosol. L-Threonine:NAD+ oxidoreductase (EC 1.1.1.103), encoded by EGBHEG_25660.

UDP-beta-L-arabinose biosynthesis I (from UDP-alpha-D-xylose)
- UDP-L-arabinose ⇌ UDP-xylose in the cytosol. UDP-L-arabinose 4-epimerase (EC 5.1.3.5), encoded by EGBHEG_07370 or EGBHEG_09190.

Rapoport-Luebering glycolytic shunt
- H2O + DPG → Phosphate + 2 H+ + 3-Phosphoglycerate in the cytosol. 2,3-bisphospho-D-glycerate 2-phosphohydrolase (EC 5.4.2.11, 3.1.3.13), encoded by EGBHEG_00010.
- 2-Phospho-D-glycerate ⇌ 3-Phosphoglycerate in the cytosol. 2-Phospho-D-glycerate 2,3-phosphomutase (EC 5.4.2.12), encoded by EGBHEG_00010 or EGBHEG_25945.

D-arabinose degradation II
- ATP + D-Ribulose → H+ + ADP + D-Ribulose5-phosphate in the cytosol. ATP:D-ribulose 5-phosphotransferase (EC 2.7.1.16), encoded by EGBHEG_12355.

succinoglycan biosynthesis
- UDP-galactose + Undecaprenylphosphate ⇌ UMP + alpha-D-Galactosyl-diphosphoundecaprenol in the cytosol. UDP galactose:undecaprenyl-phosphate galactose phosphotransferase (EC 2.7.8.6), encoded by EGBHEG_07310.

Salmonella enterica serotype O:4 O antigen biosynthesis (group B1)
- UDP-galactose + Undecaprenylphosphate ⇌ UMP + alpha-D-Galactosyl-diphosphoundecaprenol in the cytosol. UDP galactose:undecaprenyl-phosphate galactose phosphotransferase (EC 2.7.8.6), encoded by EGBHEG_07310.

Salmonella enterica serotype O:8 O antigen biosynthesis
- UDP-galactose + Undecaprenylphosphate ⇌ UMP + alpha-D-Galactosyl-diphosphoundecaprenol in the cytosol. UDP galactose:undecaprenyl-phosphate galactose phosphotransferase (EC 2.7.8.6), encoded by EGBHEG_07310.

Salmonella enterica serotype O:9 O antigen biosynthesis
- UDP-galactose + Undecaprenylphosphate ⇌ UMP + alpha-D-Galactosyl-diphosphoundecaprenol in the cytosol. UDP galactose:undecaprenyl-phosphate galactose phosphotransferase (EC 2.7.8.6), encoded by EGBHEG_07310.

Salmonella enterica serotype O:3,10 O antigen biosynthesis
- UDP-galactose + Undecaprenylphosphate ⇌ UMP + alpha-D-Galactosyl-diphosphoundecaprenol in the cytosol. UDP galactose:undecaprenyl-phosphate galactose phosphotransferase (EC 2.7.8.6), encoded by EGBHEG_07310.

Salmonella enterica serotype O:9,46 O antigen biosynthesis
- UDP-galactose + Undecaprenylphosphate ⇌ UMP + alpha-D-Galactosyl-diphosphoundecaprenol in the cytosol. UDP galactose:undecaprenyl-phosphate galactose phosphotransferase (EC 2.7.8.6), encoded by EGBHEG_07310.

Salmonella enterica serotype O:2 O antigen biosynthesis
- UDP-galactose + Undecaprenylphosphate ⇌ UMP + alpha-D-Galactosyl-diphosphoundecaprenol in the cytosol. UDP galactose:undecaprenyl-phosphate galactose phosphotransferase (EC 2.7.8.6), encoded by EGBHEG_07310.

Salmonella enterica serotype O:9,46,27 O antigen biosynthesis
- UDP-galactose + Undecaprenylphosphate ⇌ UMP + alpha-D-Galactosyl-diphosphoundecaprenol in the cytosol. UDP galactose:undecaprenyl-phosphate galactose phosphotransferase (EC 2.7.8.6), encoded by EGBHEG_07310.

Porphyromonas gingivalis O-LPS antigen biosynthesis
- UDP-galactose + Undecaprenylphosphate ⇌ UMP + alpha-D-Galactosyl-diphosphoundecaprenol in the cytosol. UDP galactose:undecaprenyl-phosphate galactose phosphotransferase (EC 2.7.8.6), encoded by EGBHEG_07310.

alginate degradation
- ATP + 2-keto-3-deoxygluconate → H+ + ADP + 2-Keto-3-deoxy-6-phosphogluconate in the cytosol. ATP:2-dehydro-3-deoxy-D-gluconate 6-phosphotransferase (EC 2.7.1.178, 2.7.1.45), encoded by EGBHEG_24955.
- ATP + 2-keto-3-deoxygluconate → H+ + ADP + 2-Dehydro-3-deoxy-D-galactonate 6-phosphate in the cytosol. ATP:2-dehydro-3-deoxy-D-gluconate 6-phosphotransferase (EC 2.7.1.178, 2.7.1.45), encoded by EGBHEG_24955.

2-deoxy-D-glucose 6-phosphate degradation
- NAD + 2-keto-3-deoxygluconate ⇌ H+ + NADH + 2,5-Diketo-3-deoxy-D-gluconate in the cytosol. 2-Dehydro-3-deoxy-D-gluconate:NAD+ 5-oxidoreductase (EC 1.1.1.125), encoded by EGBHEG_03160 or EGBHEG_07830 or EGBHEG_12445 or EGBHEG_14800 or EGBHEG_18890 or EGBHEG_24950.
- NAD + 2-Deoxy-D-gluconate ⇌ H+ + NADH + 3-Dehydro-2-deoxy-D-gluconate in the cytosol. 2-deoxy-D-gluconate 3-dehydrogenase (EC 1.1.1.125), encoded by EGBHEG_03160 or EGBHEG_07830 or EGBHEG_12445 or EGBHEG_14800 or EGBHEG_18890 or EGBHEG_24950.

oxalate degradation II
- H+ + Oxalate + Succinyl-CoA ⇌ Succinate + Oxalyl-CoA in the cytosol. Succinyl-CoA:oxalate CoA-transferase (EC 2.8.3.2), no gene assigned.
- H+ + Oxalyl-CoA → CO2 + Formyl-CoA in the cytosol. oxalyl-CoA carboxy-lyase (formyl-CoA-forming) (EC 4.1.1.8), encoded by EGBHEG_05630 or EGBHEG_23935.

methylamine degradation II
- ATP + L-Glutamate + Methanamine → Phosphate + H+ + ADP + N5-Methyl-L-glutamine in the cytosol. L-Glutamate:methylamine ligase (ADP-forming) (EC 6.3.4.12), encoded by EGBHEG_10360.

trehalose degradation VI (periplasmic)
- D-Glucose ⇌ beta-D-Glucose in the cytosol. D-glucose 1-epimerase (EC 5.1.3.3), encoded by EGBHEG_08995.
- beta D-Galactose ⇌ Galactose in the cytosol. aldose-1-epimerase (EC 5.1.3.3), encoded by EGBHEG_08995.

myo-inositol degradation I
- DKHP ⇌ Glycerone-phosphate + 3-Oxopropanoate in the cytosol. 2-Deoxy-5-keto-D-gluconic acid 6-phosphate Dihydroxyacetone phosphate-lyase (EC 4.1.2.29), encoded by EGBHEG_00765 or EGBHEG_04745 or EGBHEG_04750 or EGBHEG_08595.

D-arabitol degradation
- ATP + D-Lyxulose → H+ + ADP + D-Xylulose5-phosphate in the cytosol. ATP:D-xylulose 5-phosphotransferase (EC 2.7.1.17), encoded by EGBHEG_03090 or EGBHEG_12355.

xylitol degradation
- NAD + Xylitol ⇌ H+ + NADH + D-Lyxulose in the cytosol. Xylitol:NAD+ 2-oxidoreductase (D-xylulose-forming) (EC 1.1.1.9), encoded by EGBHEG_07825 or EGBHEG_20870 or EGBHEG_25660.
- ATP + D-Lyxulose → H+ + ADP + D-Xylulose5-phosphate in the cytosol. ATP:D-xylulose 5-phosphotransferase (EC 2.7.1.17), encoded by EGBHEG_03090 or EGBHEG_12355.

L-histidine degradation III
- 2 H+ + 5-Formiminotetrahydrofolate → NH3 + 5-10-Methenyltetrahydrofolate in the cytosol. 5-Formiminotetrahydrofolate ammonia-lyase (cyclizing) (EC 4.3.1.4), encoded by EGBHEG_18440.
- H2O + 5-10-Methenyltetrahydrofolate ⇌ H+ + 10-Formyltetrahydrofolate in the cytosol. 5,10-Methenyltetrahydrofolate 5-hydrolase(decyclizing) (EC 3.5.4.9), encoded by EGBHEG_22050.

tetrahydrofolate salvage from 5,10-methenyltetrahydrofolate
- H2O + 5-10-Methenyltetrahydrofolate ⇌ H+ + 10-Formyltetrahydrofolate in the cytosol. 5,10-Methenyltetrahydrofolate 5-hydrolase(decyclizing) (EC 3.5.4.9), encoded by EGBHEG_22050.
- 10-Formyltetrahydrofolate + GAR ⇌ H+ + Tetrahydrofolate + N-Formyl-GAR in the cytosol. 10-Formyltetrahydrofolate:5'-phosphoribosylglycinamide formyltransferase (EC 2.1.2.2), encoded by EGBHEG_18815.

geranyl diphosphate biosynthesis
- Isopentenyldiphosphate + DMAPP ⇌ PPi + H+ + Geranyldiphosphate in the cytosol. Dimethylallyl-diphosphate:isopentenyl-diphosphate (EC 2.5.1.1), encoded by EGBHEG_22065.

trans, trans-farnesyl diphosphate biosynthesis
- Isopentenyldiphosphate + DMAPP ⇌ PPi + H+ + Geranyldiphosphate in the cytosol. Dimethylallyl-diphosphate:isopentenyl-diphosphate (EC 2.5.1.1), encoded by EGBHEG_22065.
- Isopentenyldiphosphate + Geranyldiphosphate → PPi + H+ + Farnesyldiphosphate in the cytosol. Geranyl-diphosphate:isopentenyl-diphosphate geranyltrans-transferase (EC 2.5.1.10), encoded by EGBHEG_22065.

(3S)-linalool biosynthesis
- Isopentenyldiphosphate + DMAPP ⇌ PPi + H+ + Geranyldiphosphate in the cytosol. Dimethylallyl-diphosphate:isopentenyl-diphosphate (EC 2.5.1.1), encoded by EGBHEG_22065.

linalool biosynthesis I
- Isopentenyldiphosphate + DMAPP ⇌ PPi + H+ + Geranyldiphosphate in the cytosol. Dimethylallyl-diphosphate:isopentenyl-diphosphate (EC 2.5.1.1), encoded by EGBHEG_22065.

ipsdienol biosynthesis
- Isopentenyldiphosphate + DMAPP ⇌ PPi + H+ + Geranyldiphosphate in the cytosol. Dimethylallyl-diphosphate:isopentenyl-diphosphate (EC 2.5.1.1), encoded by EGBHEG_22065.

viridicatumtoxin biosynthesis
- Isopentenyldiphosphate + DMAPP ⇌ PPi + H+ + Geranyldiphosphate in the cytosol. Dimethylallyl-diphosphate:isopentenyl-diphosphate (EC 2.5.1.1), encoded by EGBHEG_22065.

(3R)-linalool biosynthesis
- Isopentenyldiphosphate + DMAPP ⇌ PPi + H+ + Geranyldiphosphate in the cytosol. Dimethylallyl-diphosphate:isopentenyl-diphosphate (EC 2.5.1.1), encoded by EGBHEG_22065.

taurine biosynthesis I
- H+ + L-Cysteate → CO2 + Taurine in the cytosol. 3-Sulfo-L-alanine carboxy-lyase (taurine-forming) (EC 4.1.1.29), encoded by EGBHEG_19380.

taurine degradation III
- 2-Oxoglutarate + Taurine → L-Glutamate + Sulfoacetaldehyde in the cytosol. Taurine:2-oxoglutarate aminotransferase (EC 2.6.1.55), encoded by EGBHEG_00955 or EGBHEG_08760 or EGBHEG_09505.

vitamin B6 degradation
- Pyruvate + PM ⇌ Pyridoxal + L-Alanine in the cytosol. Pyridoxamine:pyruvate aminotransferase (EC 2.6.1.30), encoded by EGBHEG_26590.
- NAD + Pyridoxal ⇌ H+ + NADH + 4-Pyridoxolactone in the cytosol. Pyridoxal:NAD+ 4-oxidoreductase (EC 1.1.1.107), encoded by EGBHEG_12445.

bacilysin biosynthesis
- Chorismate → Prephenate in the cytosol. Chorismate pyruvatemutase (EC 5.4.99.5), encoded by EGBHEG_08280.

4-aminobenzoate biosynthesis
- L-Glutamine + Chorismate ⇌ L-Glutamate + ADC in the cytosol. chorismate:L-glutamine aminotransferase (EC 2.6.1.85, 6.3.5.8), encoded by (EGBHEG_10810 or EGBHEG_22295) and (EGBHEG_10815 or EGBHEG_22290).
- ADC → H+ + Pyruvate + ABEE in the cytosol. 4-amino-4-deoxychorismate pyruvate-lyase (EC 4.1.3.38), encoded by EGBHEG_10820.

chloramphenicol biosynthesis
- L-Glutamine + Chorismate ⇌ L-Glutamate + ADC in the cytosol. chorismate:L-glutamine aminotransferase (EC 2.6.1.85, 6.3.5.8), encoded by (EGBHEG_10810 or EGBHEG_22295) and (EGBHEG_10815 or EGBHEG_22290).

3-dimethylallyl-4-hydroxybenzoate biosynthesis
- NAD + Prephenate → CO2 + NADH + p-hydroxyphenylpyruvate in the cytosol. Prephenate:NAD+ oxidoreductase(decarboxylating) (EC 1.3.1.12), encoded by EGBHEG_08280.

L-carnitine biosynthesis
- H2O + NAD + D-Lactaldehyde → 2 H+ + NADH + D-Lactate in the cytosol. (R)-Lactaldehyde:NAD+ 2-oxidoreductase (EC 1.2.1.47), encoded by EGBHEG_04120 or EGBHEG_26430 or EGBHEG_26450.
- H2O + NAD + 4-Trimethylammoniobutanal ⇌ 2 H+ + NADH + gamma-butyrobetaine in the cytosol. 4-Trimethylammoniobutanal:NAD+ 1-oxidoreductase (EC 1.2.1.3, 1.1.1.70), encoded by EGBHEG_04120 or EGBHEG_26430 or EGBHEG_26450.

D-gluconate degradation
- ATP + GLCN → H+ + ADP + 6-Phospho-D-gluconate in the cytosol. ATP:D-Gluconate 6-phosphotransferase (EC 2.7.1.12), encoded by EGBHEG_03090 or EGBHEG_12355.

indole-3-acetate degradation II
- H+ + Benzoylformate → CO2 + Benzaldehyde in the cytosol. benzoylformate carboxy-lyase (benzaldehyde-forming) (EC 4.1.1.7), encoded by EGBHEG_23935.
- H+ + 4-Hydroxybenzoylformate → CO2 + p-Hydroxybenzaldehyde in the cytosol. 4-Hydroxybenzoylformate carboxy-lyase (EC 4.1.1.7), encoded by EGBHEG_23935.

caffeine degradation III (bacteria, via demethylation)
- H2O + NAD + HYXN ⇌ H+ + NADH + XAN in the cytosol. hypoxanthine:NAD+ oxidoreductase (EC 1.17.1.4), encoded by EGBHEG_01185 or EGBHEG_01195 or EGBHEG_01200 or EGBHEG_25080 or EGBHEG_25085 or EGBHEG_25115.

theophylline degradation
- H2O + NAD + HYXN ⇌ H+ + NADH + XAN in the cytosol. hypoxanthine:NAD+ oxidoreductase (EC 1.17.1.4), encoded by EGBHEG_01185 or EGBHEG_01195 or EGBHEG_01200 or EGBHEG_25080 or EGBHEG_25085 or EGBHEG_25115.

3-dehydroquinate biosynthesis I
- H2O + Phosphoenolpyruvate + D-Erythrose4-phosphate → Phosphate + DAHP in the cytosol. Phosphoenolpyruvate:D-erythrose-4-phosphate C-(1-carboxyvinyl)transferase (phosphate hydrolysing, 2-carboxy-2-oxoethyl-forming) (EC 2.5.1.54, 4.1.2.15), encoded by EGBHEG_03365.
- DAHP → Phosphate + 5-Dehydroquinate in the cytosol. 2-Dehydro-3-deoxy-D-arabino-heptonate 7-phosphate phosphate-lyase (cyclyzing) (EC 4.2.3.4, 4.6.1.3), encoded by EGBHEG_08265.

androgen biosynthesis
- NADP + Testosterone ⇌ H+ + NADPH + Androstenedione in the cytosol. Testosterone:NADP+ 17-oxidoreductase (EC 1.1.1.64), encoded by EGBHEG_23010.

backdoor pathway of androgen biosynthesis
- NADP + Testosterone ⇌ H+ + NADPH + Androstenedione in the cytosol. Testosterone:NADP+ 17-oxidoreductase (EC 1.1.1.64), encoded by EGBHEG_23010.

11-oxyandrogens biosynthesis
- NADP + Testosterone ⇌ H+ + NADPH + Androstenedione in the cytosol. Testosterone:NADP+ 17-oxidoreductase (EC 1.1.1.64), encoded by EGBHEG_23010.

D-glucuronate degradation I
- NADP + Xylitol ⇌ H+ + NADPH + L-Lyxulose in the cytosol. Xylitol:NADP+ 4-oxidoreductase (L-xylulose-forming) (EC 1.1.1.10), encoded by EGBHEG_24950.

scopoletin biosynthesis
- S-Adenosyl-L-methionine + Caffeoyl-CoA ⇌ H+ + S-Adenosyl-homocysteine + Feruloyl-CoA in the cytosol. S-Adenosyl-L-methionine:caffeoyl-CoA 3-O-methyltransferase (EC 2.1.1.104), encoded by EGBHEG_19225.
- S-Adenosyl-L-methionine + 5-Hydroxyferuloyl-CoA ⇌ 2 H+ + S-Adenosyl-homocysteine + Sinapoyl-CoA in the cytosol. S-adenosyl-L-methionine:caffeoyl-CoA 3-O-methyltransferase (EC 2.1.1.104), encoded by EGBHEG_19225.

phenylpropanoids methylation (ice plant)
- S-Adenosyl-L-methionine + Caffeoyl-CoA ⇌ H+ + S-Adenosyl-homocysteine + Feruloyl-CoA in the cytosol. S-Adenosyl-L-methionine:caffeoyl-CoA 3-O-methyltransferase (EC 2.1.1.104), encoded by EGBHEG_19225.
- S-Adenosyl-L-methionine + 5-Hydroxyferuloyl-CoA ⇌ 2 H+ + S-Adenosyl-homocysteine + Sinapoyl-CoA in the cytosol. S-adenosyl-L-methionine:caffeoyl-CoA 3-O-methyltransferase (EC 2.1.1.104), encoded by EGBHEG_19225.

L-arginine degradation XI
- H2O + 4-Guanidinobutanoate → Urea + GABA in the cytosol. 4-Guanidinobutanoate amidinohydrolase (EC 3.5.3.7), no gene assigned.

L-arginine degradation XII
- H2O + 4-Guanidinobutanoate → Urea + GABA in the cytosol. 4-Guanidinobutanoate amidinohydrolase (EC 3.5.3.7), no gene assigned.
- H+ + 2-Oxo-5-guanidinopentanoate → CO2 + 4-Guanidinobutanal in the cytosol. 2-oxo-5-Guanidinopentanoate carboxy-lyase (EC 4.1.1.75), encoded by EGBHEG_04425 or EGBHEG_04925 or EGBHEG_05630 or EGBHEG_23935.

methyl phomopsenoate biosynthesis
- Isopentenyldiphosphate + Geranyldiphosphate → PPi + H+ + Farnesyldiphosphate in the cytosol. Geranyl-diphosphate:isopentenyl-diphosphate geranyltrans-transferase (EC 2.5.1.10), encoded by EGBHEG_22065.
- Isopentenyldiphosphate + Farnesyldiphosphate → PPi + H+ + Geranylgeranyl diphosphate in the cytosol. trans,trans-Farnesyl-diphosphate:isopentenyl-diphosphate farnesyltranstransferase (EC 2.5.1.29), encoded by EGBHEG_22065.

geranylgeranyl diphosphate biosynthesis
- Isopentenyldiphosphate + Farnesyldiphosphate → PPi + H+ + Geranylgeranyl diphosphate in the cytosol. trans,trans-Farnesyl-diphosphate:isopentenyl-diphosphate farnesyltranstransferase (EC 2.5.1.29), encoded by EGBHEG_22065.

fusicoccin A biosynthesis
- Isopentenyldiphosphate + Farnesyldiphosphate → PPi + H+ + Geranylgeranyl diphosphate in the cytosol. trans,trans-Farnesyl-diphosphate:isopentenyl-diphosphate farnesyltranstransferase (EC 2.5.1.29), encoded by EGBHEG_22065.

plaunotol biosynthesis
- Isopentenyldiphosphate + Farnesyldiphosphate → PPi + H+ + Geranylgeranyl diphosphate in the cytosol. trans,trans-Farnesyl-diphosphate:isopentenyl-diphosphate farnesyltranstransferase (EC 2.5.1.29), encoded by EGBHEG_22065.

paspaline biosynthesis
- Isopentenyldiphosphate + Farnesyldiphosphate → PPi + H+ + Geranylgeranyl diphosphate in the cytosol. trans,trans-Farnesyl-diphosphate:isopentenyl-diphosphate farnesyltranstransferase (EC 2.5.1.29), encoded by EGBHEG_22065.

brassicicene C biosynthesis
- Isopentenyldiphosphate + Farnesyldiphosphate → PPi + H+ + Geranylgeranyl diphosphate in the cytosol. trans,trans-Farnesyl-diphosphate:isopentenyl-diphosphate farnesyltranstransferase (EC 2.5.1.29), encoded by EGBHEG_22065.

ophiobolin F biosynthesis
- Isopentenyldiphosphate + Farnesyldiphosphate → PPi + H+ + Geranylgeranyl diphosphate in the cytosol. trans,trans-Farnesyl-diphosphate:isopentenyl-diphosphate farnesyltranstransferase (EC 2.5.1.29), encoded by EGBHEG_22065.

fructose degradation
- ATP + D-fructose-1-phosphate → H+ + ADP + D-fructose-1,6-bisphosphate in the cytosol. ATP:D-fructose-1-phosphate 6-phosphotransferase (EC 2.7.1.56), encoded by EGBHEG_00460.
- ATP + D-Tagatose 6-phosphate → H+ + ADP + D-Tagatose 1,6-biphosphate in the cytosol. ATP:D-tagatose-6-phosphate 1-phosphotransferase (EC 2.7.1.11), encoded by EGBHEG_00460 or EGBHEG_06845 or EGBHEG_18480.

(S)-reticuline biosynthesis II
- 2-Oxoglutarate + L-Dopa ⇌ L-Glutamate + 3-(3,4-Dihydroxyphenyl)pyruvate in the cytosol. 3,4-Dihydroxy-L-phenylalanine:2-oxoglutarate aminotransferase (EC 2.6.1.49), encoded by EGBHEG_04120 or EGBHEG_26430 or EGBHEG_26450.

ferrichrome A biosynthesis
- HMG-CoA ⇌ H2O + 3-Methylglutaconyl-CoA in the cytosol. (S)-3-Hydroxy-3-methylglutaryl-CoA hydro-lyase (trans-3-methylglutaconyl-CoA-forming) (EC 4.2.1.18), encoded by EGBHEG_23555.

base-degraded thiamine salvage
- H2O + Thiamin → H+ + Toxopyrimidine + 4-Methyl-5--2-hydroxyethyl-thiazole in the cytosol. Thiamin hydrolase (EC 3.5.99.2), encoded by EGBHEG_01675.

rutin degradation
- H+ + O2 + Quercetin ⇌ CO + 2-Protocatechoylphloroglucinolcarboxylate in the cytosol. quercetin:oxygen 2,3-oxidoreductase (decyclizing) (EC 1.13.11.24), encoded by EGBHEG_16450.

N-methyl-Δ1-pyrrolinium cation biosynthesis
- H2O + O2 + Tryptamine → H2O2 + NH3 + Indoleacetaldehyde in the cytosol. Tryptamine:oxygen oxidoreductase(deaminating)(flavin-containing) (EC 1.4.3.4, 1.4.3.9), encoded by EGBHEG_10885.

flavonoid biosynthesis
- ATP + CoA + Ferulate → PPi + H+ + AMP + Feruloyl-CoA in the cytosol. Ferulate:CoA ligase (AMP-forming) (EC 6.2.1.34), encoded by EGBHEG_01720.

xanthohumol biosynthesis
- ATP + CoA + Ferulate → PPi + H+ + AMP + Feruloyl-CoA in the cytosol. Ferulate:CoA ligase (AMP-forming) (EC 6.2.1.34), encoded by EGBHEG_01720.

chlorogenic acid biosynthesis II
- ATP + CoA + Ferulate → PPi + H+ + AMP + Feruloyl-CoA in the cytosol. Ferulate:CoA ligase (AMP-forming) (EC 6.2.1.34), encoded by EGBHEG_01720.

phaselate biosynthesis
- ATP + CoA + Ferulate → PPi + H+ + AMP + Feruloyl-CoA in the cytosol. Ferulate:CoA ligase (AMP-forming) (EC 6.2.1.34), encoded by EGBHEG_01720.

ferulate degradation
- ATP + CoA + Ferulate → PPi + H+ + AMP + Feruloyl-CoA in the cytosol. Ferulate:CoA ligase (AMP-forming) (EC 6.2.1.34), encoded by EGBHEG_01720.

caffeoylglucarate biosynthesis
- ATP + CoA + Ferulate → PPi + H+ + AMP + Feruloyl-CoA in the cytosol. Ferulate:CoA ligase (AMP-forming) (EC 6.2.1.34), encoded by EGBHEG_01720.

umbelliferone biosynthesis
- ATP + CoA + Ferulate → PPi + H+ + AMP + Feruloyl-CoA in the cytosol. Ferulate:CoA ligase (AMP-forming) (EC 6.2.1.34), encoded by EGBHEG_01720.

naringenin biosynthesis (engineered)
- ATP + CoA + Ferulate → PPi + H+ + AMP + Feruloyl-CoA in the cytosol. Ferulate:CoA ligase (AMP-forming) (EC 6.2.1.34), encoded by EGBHEG_01720.

hydroxycinnamate sugar acid ester biosynthesis
- ATP + CoA + Ferulate → PPi + H+ + AMP + Feruloyl-CoA in the cytosol. Ferulate:CoA ligase (AMP-forming) (EC 6.2.1.34), encoded by EGBHEG_01720.

Amaryllidacea alkaloids biosynthesis
- ATP + CoA + Ferulate → PPi + H+ + AMP + Feruloyl-CoA in the cytosol. Ferulate:CoA ligase (AMP-forming) (EC 6.2.1.34), encoded by EGBHEG_01720.

flavonoid di-C-glucosylation
- ATP + CoA + Ferulate → PPi + H+ + AMP + Feruloyl-CoA in the cytosol. Ferulate:CoA ligase (AMP-forming) (EC 6.2.1.34), encoded by EGBHEG_01720.

cyclohexanol degradation
- H+ + NADH + Cyclohexanone ⇌ NAD + Hexalin in the cytosol. cyclohexanol:NAD+ oxidoreductase (EC 1.1.1.245), encoded by EGBHEG_18890.
- H2O + NADP + 6-Oxohexanoate ⇌ 2 H+ + NADPH + Adipate in the cytosol. 6-Oxohexanoate:NADP oxidoreductase (EC 1.2.1.4), encoded by EGBHEG_04120 or EGBHEG_26430 or EGBHEG_26450.

methylglyoxal degradation II
- H+ + NADPH + 2-Oxopropanal → NADP + L-Lactaldehyde in the cytosol. (S)-Lactaldehyde:NADP+ oxidoreductase (EC 1.1.1.283), encoded by EGBHEG_13255 or EGBHEG_14870.

fucose degradation
- ATP + L-Fuculose → H+ + ADP + L-Fuculose1-phosphate in the cytosol. ATP:L-fuculose 1-phosphotransferase (EC 2.7.1.51), encoded by EGBHEG_09060.
- L-Fuculose1-phosphate ⇌ Glycerone-phosphate + L-Lactaldehyde in the cytosol. L-Fuculose-1-phosphate lactaldehyde-lyase (EC 4.1.2.17), encoded by EGBHEG_16225.

L-lysine degradation III
- 2-Oxoglutarate + 5-Aminopentanoate ⇌ L-Glutamate + 5-Oxopentanoate in the cytosol. 5-Aminopentanoate:2-oxoglutarate aminotransferase (EC 2.6.1.48), encoded by EGBHEG_00955 or EGBHEG_08760 or EGBHEG_09505.
- H2O + NAD + 5-Oxopentanoate ⇌ 2 H+ + NADH + Glutarate in the cytosol. glutarate-semialdehyde:NAD+ oxidoreductase (EC 1.2.1.20), encoded by EGBHEG_04120 or EGBHEG_26430 or EGBHEG_26450.

dTDP-D-forosamine biosynthesis
- Glucose-1-phosphate + TTP ⇌ PPi + dTDPglucose in the cytosol. dTTP:alpha-D-glucose-1-phosphate thymidylyltransferase (EC 2.7.7.24), encoded by EGBHEG_04220 or EGBHEG_07315.
- dTDPglucose → H2O + dTDP-4-oxo-6-deoxy-D-glucose in the cytosol. dTDPglucose 4,6-hydro-lyase (EC 4.2.1.46), encoded by EGBHEG_04205 or EGBHEG_07325.

dTDP-3-acetamido-alpha-D-fucose biosynthesis
- Glucose-1-phosphate + TTP ⇌ PPi + dTDPglucose in the cytosol. dTTP:alpha-D-glucose-1-phosphate thymidylyltransferase (EC 2.7.7.24), encoded by EGBHEG_04220 or EGBHEG_07315.
- dTDPglucose → H2O + dTDP-4-oxo-6-deoxy-D-glucose in the cytosol. dTDPglucose 4,6-hydro-lyase (EC 4.2.1.46), encoded by EGBHEG_04205 or EGBHEG_07325.

dTDP-D-olivose, dTDP-D-oliose and dTDP-D-mycarose biosynthesis
- Glucose-1-phosphate + TTP ⇌ PPi + dTDPglucose in the cytosol. dTTP:alpha-D-glucose-1-phosphate thymidylyltransferase (EC 2.7.7.24), encoded by EGBHEG_04220 or EGBHEG_07315.
- dTDPglucose → H2O + dTDP-4-oxo-6-deoxy-D-glucose in the cytosol. dTDPglucose 4,6-hydro-lyase (EC 4.2.1.46), encoded by EGBHEG_04205 or EGBHEG_07325.

dTDP-L-olivose biosynthesis
- Glucose-1-phosphate + TTP ⇌ PPi + dTDPglucose in the cytosol. dTTP:alpha-D-glucose-1-phosphate thymidylyltransferase (EC 2.7.7.24), encoded by EGBHEG_04220 or EGBHEG_07315.
- dTDPglucose → H2O + dTDP-4-oxo-6-deoxy-D-glucose in the cytosol. dTDPglucose 4,6-hydro-lyase (EC 4.2.1.46), encoded by EGBHEG_04205 or EGBHEG_07325.

dTDP-L-mycarose biosynthesis
- Glucose-1-phosphate + TTP ⇌ PPi + dTDPglucose in the cytosol. dTTP:alpha-D-glucose-1-phosphate thymidylyltransferase (EC 2.7.7.24), encoded by EGBHEG_04220 or EGBHEG_07315.
- dTDPglucose → H2O + dTDP-4-oxo-6-deoxy-D-glucose in the cytosol. dTDPglucose 4,6-hydro-lyase (EC 4.2.1.46), encoded by EGBHEG_04205 or EGBHEG_07325.

dTDP-L-megosamine biosynthesis
- Glucose-1-phosphate + TTP ⇌ PPi + dTDPglucose in the cytosol. dTTP:alpha-D-glucose-1-phosphate thymidylyltransferase (EC 2.7.7.24), encoded by EGBHEG_04220 or EGBHEG_07315.
- dTDPglucose → H2O + dTDP-4-oxo-6-deoxy-D-glucose in the cytosol. dTDPglucose 4,6-hydro-lyase (EC 4.2.1.46), encoded by EGBHEG_04205 or EGBHEG_07325.

dTDP-D-beta-fucofuranose biosynthesis
- Glucose-1-phosphate + TTP ⇌ PPi + dTDPglucose in the cytosol. dTTP:alpha-D-glucose-1-phosphate thymidylyltransferase (EC 2.7.7.24), encoded by EGBHEG_04220 or EGBHEG_07315.
- dTDPglucose → H2O + dTDP-4-oxo-6-deoxy-D-glucose in the cytosol. dTDPglucose 4,6-hydro-lyase (EC 4.2.1.46), encoded by EGBHEG_04205 or EGBHEG_07325.

dTDP-6-deoxy-alpha-D-allose biosynthesis
- Glucose-1-phosphate + TTP ⇌ PPi + dTDPglucose in the cytosol. dTTP:alpha-D-glucose-1-phosphate thymidylyltransferase (EC 2.7.7.24), encoded by EGBHEG_04220 or EGBHEG_07315.
- dTDPglucose → H2O + dTDP-4-oxo-6-deoxy-D-glucose in the cytosol. dTDPglucose 4,6-hydro-lyase (EC 4.2.1.46), encoded by EGBHEG_04205 or EGBHEG_07325.

dTDP-beta-L-4-epi-vancosamine biosynthesis
- Glucose-1-phosphate + TTP ⇌ PPi + dTDPglucose in the cytosol. dTTP:alpha-D-glucose-1-phosphate thymidylyltransferase (EC 2.7.7.24), encoded by EGBHEG_04220 or EGBHEG_07315.
- dTDPglucose → H2O + dTDP-4-oxo-6-deoxy-D-glucose in the cytosol. dTDPglucose 4,6-hydro-lyase (EC 4.2.1.46), encoded by EGBHEG_04205 or EGBHEG_07325.

dTDP-beta-L-digitoxose biosynthesis
- Glucose-1-phosphate + TTP ⇌ PPi + dTDPglucose in the cytosol. dTTP:alpha-D-glucose-1-phosphate thymidylyltransferase (EC 2.7.7.24), encoded by EGBHEG_04220 or EGBHEG_07315.
- dTDPglucose → H2O + dTDP-4-oxo-6-deoxy-D-glucose in the cytosol. dTDPglucose 4,6-hydro-lyase (EC 4.2.1.46), encoded by EGBHEG_04205 or EGBHEG_07325.

dTDP-D-ravidosamine and dTDP-4-acetyl-D-ravidosamine biosynthesis
- Glucose-1-phosphate + TTP ⇌ PPi + dTDPglucose in the cytosol. dTTP:alpha-D-glucose-1-phosphate thymidylyltransferase (EC 2.7.7.24), encoded by EGBHEG_04220 or EGBHEG_07315.
- dTDPglucose → H2O + dTDP-4-oxo-6-deoxy-D-glucose in the cytosol. dTDPglucose 4,6-hydro-lyase (EC 4.2.1.46), encoded by EGBHEG_04205 or EGBHEG_07325.

DIBOA-glucoside biosynthesis
- Indoleglycerol phosphate ⇌ indol + Glyceraldehyde3-phosphate in the cytosol. (1S,2R)-1-C-(indol-3-yl)glycerol 3-phosphate D-glyceraldehyde-3-phosphate-lyase (EC 4.2.1.20), encoded by EGBHEG_22315 and EGBHEG_22320.

glycerol degradation III
- H+ + NADH + Propanal ⇌ NAD + Optal in the cytosol. Propane-1,3-diol:NAD+ 1-oxidoreductase (EC 1.1.1.1), encoded by EGBHEG_00960 or EGBHEG_02120 or EGBHEG_03285 or EGBHEG_09470 or EGBHEG_12345 or EGBHEG_21390 or EGBHEG_22150 or EGBHEG_23635.
- NAD + 1,3-Propanediol ⇌ H+ + NADH + 3-Hydroxypropanal in the cytosol. propane-1,3-diol:NAD+ 1-oxidoreductase (EC 1.1.1.202), encoded by EGBHEG_00960 or EGBHEG_02120 or EGBHEG_03285 or EGBHEG_09470 or EGBHEG_12345 or EGBHEG_22150 or EGBHEG_23635.

quinate degradation II
- NADP + Shikimate ⇌ H+ + NADPH + 3-Dehydroshikimate in the cytosol. Shikimate:NADP+ 3-oxidoreductase (EC 1.1.1.25), encoded by EGBHEG_08285.
- 5-Dehydroquinate → H2O + 3-Dehydroshikimate in the cytosol. 3-Dehydroquinate hydro-lyase (EC 4.2.1.10), encoded by EGBHEG_08295.

D-xylose degradation VI
- D-Xylonate → H2O + 2-Dehydro-3-deoxy-D-xylonate in the cytosol. D-Xylonate hydro-lyase (EC 4.2.1.82), encoded by EGBHEG_10775 or EGBHEG_10935 or EGBHEG_21435.

L-arabinose degradation V
- L-Arabinonate → H2O + 2-Dehydro-3-deoxy-L-pentonate in the cytosol. L-Arabinonate hydro-lyase (EC 4.2.1.25), encoded by EGBHEG_10775 or EGBHEG_10935 or EGBHEG_21435.

phenylethylamine degradation II
- H2O + NAD + alpha-Tolualdehyde ⇌ H+ + NADH + PACT in the cytosol. Phenylacetaldehyde:NAD+ oxidoreductase (EC 1.2.1.5), encoded by EGBHEG_04120 or EGBHEG_26430 or EGBHEG_26450.

styrene degradation
- H2O + NAD + alpha-Tolualdehyde ⇌ H+ + NADH + PACT in the cytosol. Phenylacetaldehyde:NAD+ oxidoreductase (EC 1.2.1.5), encoded by EGBHEG_04120 or EGBHEG_26430 or EGBHEG_26450.

phenylethanol degradation
- H2O + NAD + alpha-Tolualdehyde ⇌ H+ + NADH + PACT in the cytosol. Phenylacetaldehyde:NAD+ oxidoreductase (EC 1.2.1.5), encoded by EGBHEG_04120 or EGBHEG_26430 or EGBHEG_26450.

glycine betaine biosynthesis I (Gram-negative bacteria)
- H2O + NAD + Betaine aldehyde → 2 H+ + NADH + BET in the cytosol. p-cumic alcohol:NAD+ oxidoreductase (EC 1.2.1.8), encoded by EGBHEG_04120 or EGBHEG_26430 or EGBHEG_26450.
- H2O + NADP + Betaine aldehyde ⇌ 2 H+ + NADPH + BET in the cytosol. p-Cumic alcohol:NADP+ oxidoreductase (EC 1.2.1.8), encoded by EGBHEG_04120 or EGBHEG_26430 or EGBHEG_26450.

choline degradation I
- H2O + NAD + Betaine aldehyde → 2 H+ + NADH + BET in the cytosol. p-cumic alcohol:NAD+ oxidoreductase (EC 1.2.1.8), encoded by EGBHEG_04120 or EGBHEG_26430 or EGBHEG_26450.
- H2O + NADP + Betaine aldehyde ⇌ 2 H+ + NADPH + BET in the cytosol. p-Cumic alcohol:NADP+ oxidoreductase (EC 1.2.1.8), encoded by EGBHEG_04120 or EGBHEG_26430 or EGBHEG_26450.

glycine betaine biosynthesis III (plants)
- H2O + NAD + Betaine aldehyde → 2 H+ + NADH + BET in the cytosol. p-cumic alcohol:NAD+ oxidoreductase (EC 1.2.1.8), encoded by EGBHEG_04120 or EGBHEG_26430 or EGBHEG_26450.
- H2O + NADP + Betaine aldehyde ⇌ 2 H+ + NADPH + BET in the cytosol. p-Cumic alcohol:NADP+ oxidoreductase (EC 1.2.1.8), encoded by EGBHEG_04120 or EGBHEG_26430 or EGBHEG_26450.

glycine betaine biosynthesis II (Gram-positive bacteria)
- H2O + NAD + Betaine aldehyde → 2 H+ + NADH + BET in the cytosol. p-cumic alcohol:NAD+ oxidoreductase (EC 1.2.1.8), encoded by EGBHEG_04120 or EGBHEG_26430 or EGBHEG_26450.
- H2O + NADP + Betaine aldehyde ⇌ 2 H+ + NADPH + BET in the cytosol. p-Cumic alcohol:NADP+ oxidoreductase (EC 1.2.1.8), encoded by EGBHEG_04120 or EGBHEG_26430 or EGBHEG_26450.

beta-alanine biosynthesis IV
- H2O + NAD + Betaine aldehyde → 2 H+ + NADH + BET in the cytosol. p-cumic alcohol:NAD+ oxidoreductase (EC 1.2.1.8), encoded by EGBHEG_04120 or EGBHEG_26430 or EGBHEG_26450.
- H2O + NADP + Betaine aldehyde ⇌ 2 H+ + NADPH + BET in the cytosol. p-Cumic alcohol:NADP+ oxidoreductase (EC 1.2.1.8), encoded by EGBHEG_04120 or EGBHEG_26430 or EGBHEG_26450.

dimethylsulfoniopropanoate biosynthesis I (Wollastonia)
- H2O + NAD + Betaine aldehyde → 2 H+ + NADH + BET in the cytosol. p-cumic alcohol:NAD+ oxidoreductase (EC 1.2.1.8), encoded by EGBHEG_04120 or EGBHEG_26430 or EGBHEG_26450.
- H2O + NADP + Betaine aldehyde ⇌ 2 H+ + NADPH + BET in the cytosol. p-Cumic alcohol:NADP+ oxidoreductase (EC 1.2.1.8), encoded by EGBHEG_04120 or EGBHEG_26430 or EGBHEG_26450.

dimethylsulfoniopropanoate biosynthesis II (Spartina)
- H2O + NAD + Betaine aldehyde → 2 H+ + NADH + BET in the cytosol. p-cumic alcohol:NAD+ oxidoreductase (EC 1.2.1.8), encoded by EGBHEG_04120 or EGBHEG_26430 or EGBHEG_26450.
- H2O + NADP + Betaine aldehyde ⇌ 2 H+ + NADPH + BET in the cytosol. p-Cumic alcohol:NADP+ oxidoreductase (EC 1.2.1.8), encoded by EGBHEG_04120 or EGBHEG_26430 or EGBHEG_26450.

C20 prostanoid biosynthesis
- NADP + PGF2a ⇌ H+ + NADPH + Prostaglandin D2 in the cytosol. (5Z,13E)-(15S)-9alpha,11alpha,15-trihydroxyprosta-5,13-dienoate:NADP+ 11-oxidoreductase (EC 1.1.1.188), encoded by EGBHEG_01455 or EGBHEG_13255 or EGBHEG_14870.
- NADP + 11-epi-PGF2a ⇌ H+ + NADPH + Prostaglandin D2 in the cytosol. 11-epi-Prostaglandin F2alpha:NADP+ 11-oxidoreductase (EC 1.1.1.188), encoded by EGBHEG_01455 or EGBHEG_13255 or EGBHEG_14870.

catechol degradation to 2-hydroxypentadienoate II
- H2O + NAD + 2-Hydroxymuconic semialdehyde ⇌ 2 H+ + NADH + 2-Hydroxymuconate in the cytosol. 2-Hydroxymuconate semialdehyde:NAD+ 6-oxidoreductase (EC 1.2.1.85), encoded by EGBHEG_04120 or EGBHEG_26430 or EGBHEG_26450.

protocatechuate degradation III (para-cleavage pathway)
- H2O + NAD + 2-Hydroxymuconic semialdehyde ⇌ 2 H+ + NADH + 2-Hydroxymuconate in the cytosol. 2-Hydroxymuconate semialdehyde:NAD+ 6-oxidoreductase (EC 1.2.1.85), encoded by EGBHEG_04120 or EGBHEG_26430 or EGBHEG_26450.

4-amino-3-hydroxybenzoate degradation
- H2O + NAD + 2-Hydroxymuconic semialdehyde ⇌ 2 H+ + NADH + 2-Hydroxymuconate in the cytosol. 2-Hydroxymuconate semialdehyde:NAD+ 6-oxidoreductase (EC 1.2.1.85), encoded by EGBHEG_04120 or EGBHEG_26430 or EGBHEG_26450.

2,3-dihydroxybenzoate degradation
- H2O + NAD + 2-Hydroxymuconic semialdehyde ⇌ 2 H+ + NADH + 2-Hydroxymuconate in the cytosol. 2-Hydroxymuconate semialdehyde:NAD+ 6-oxidoreductase (EC 1.2.1.85), encoded by EGBHEG_04120 or EGBHEG_26430 or EGBHEG_26450.

calystegine biosynthesis
- NADP + Tropine ⇌ H+ + NADPH + Tropinone in the cytosol. pseudotropine:NADP+ 3-oxidoreductase (EC 1.1.1.206), encoded by EGBHEG_13650 or EGBHEG_13680 or EGBHEG_18890.
- H+ + NADPH + Tropinone ⇌ NADP + Pseudotropine in the cytosol. pseudotropine:NADP+ 3-oxidoreductase (EC 1.1.1.206), encoded by EGBHEG_13650 or EGBHEG_13680 or EGBHEG_18890.

L-ascorbate biosynthesis III
- H+ + FAD + Sorbitol → FADH2 + L-Sorbose in the cytosol. D-Sorbitol:(acceptor) 1-oxidoreductase (EC 1.1.99.21), encoded by EGBHEG_03160.

2-keto-L-gulonate biosynthesis
- H+ + FAD + Sorbitol → FADH2 + L-Sorbose in the cytosol. D-Sorbitol:(acceptor) 1-oxidoreductase (EC 1.1.99.21), encoded by EGBHEG_03160.

D-galactose degradation II
- H2O + L-Gulonolactone ⇌ H+ + Gulonate in the cytosol. L-Gulono-1,4-lactone lactonohydrolase (EC 3.1.1.17), no gene assigned.

naphthalene degradation (aerobic)
- H2O + NAD + Salicylaldehyde ⇌ 2 H+ + NADH + SALC in the cytosol. salicylaldehyde:NAD+ oxidoreductase (EC 1.2.1.65), encoded by EGBHEG_04120 or EGBHEG_26430 or EGBHEG_26450.

carbaryl degradation
- H2O + NAD + Salicylaldehyde ⇌ 2 H+ + NADH + SALC in the cytosol. salicylaldehyde:NAD+ oxidoreductase (EC 1.2.1.65), encoded by EGBHEG_04120 or EGBHEG_26430 or EGBHEG_26450.